Carbon metabolism - Haemophilus influenzae KR494 (serotype f)
KEGG pathway hik01200
Organism: Haemophilus influenzae KR494 (serotype f) (Prokaryotes > Bacteria > other Gammaproteobacteria > Haemophilus)
Projected from a reference pathway through KEGG orthologs, so not all of it need apply to this organism.
Class: Pathway map

Carbon metabolism is the most basic aspect of life. This map presents an overall view of central carbon metabolism, where the number of carbons is shown for each compound denoted by a circle, excluding a cofactor (CoA, CoM, THF, or THMPT) that is replaced by an asterisk. The map contains carbon utilization pathways of glycolysis (map00010), pentose phosphate pathway (map00030), and citrate cycle (map00020), and six known carbon fixation pathways (map00710 and map00720) as well as some pathways of methane metabolism (map00680). The six carbon fixation pathways are: (1) reductive pentose phosphate cycle (Calvin cycle) in plants and cyanobacteria that perform oxygenic photosynthesis, (2) reductive citrate cycle in photosynthetic green sulfur bacteria and some chemolithoautotrophs, (3) 3-hydroxypropionate bi-cycle in photosynthetic green nonsulfur bacteria, two variants of 4-hydroxybutyrate pathways in Crenarchaeota called (4) hydroxypropionate-hydroxybutyrate cycle and (5) dicarboxylate-hydroxybutyrate cycle, and (6) reductive acetyl-CoA pathway in methanogenic bacteria.

Pentose phosphate pathway (Pentose phosphate cycle) (module M00004, complete in this genome)
(1) beta-D-Glucose 6-phosphate => D-Glucono-1,5-lactone 6-phosphate. beta-D-Glucose 6-phosphate + NADP+ <=> D-Glucono-1,5-lactone 6-phosphate + NADPH + H+ (R02736, EC 1.1.1.363, 1.1.1.49). Catalysed by glucose-6-phosphate 1-dehydrogenase: zwf (HifGL_000200). Alternatively: beta-D-Glucose 6-phosphate + NAD+ <=> D-Glucono-1,5-lactone 6-phosphate + NADH + H+ (R10907, EC 1.1.1.363). Catalysed by glucose-6-phosphate 1-dehydrogenase: zwf.
(2) D-Glucono-1,5-lactone 6-phosphate => 6-Phospho-D-gluconate. D-Glucono-1,5-lactone 6-phosphate + H2O <=> 6-Phospho-D-gluconate (R02035, EC 3.1.1.31). Catalysed by 6-phosphogluconolactonase: pgl (HifGL_000199).
(3) 6-Phospho-D-gluconate => D-Ribulose 5-phosphate. 6-Phospho-D-gluconate + NADP+ <=> D-Ribulose 5-phosphate + CO2 + NADPH + H+ (R01528, EC 1.1.1.44). Catalysed by 6-phosphogluconate dehydrogenase: gnd (HifGL_000197). Alternatively: 6-Phospho-D-gluconate + NAD+ <=> D-Ribulose 5-phosphate + CO2 + NADH + H+ (R10221, EC 1.1.1.343). Catalysed by 6-phosphogluconate dehydrogenase: gnd.
(4) D-Ribulose 5-phosphate <=> D-Xylulose 5-phosphate (R01529, EC 5.1.3.1). Catalysed by ribulose-phosphate 3-epimerase: rpe (HifGL_000208).
(5) From the product of step 3: D-Ribulose 5-phosphate <=> D-Ribose 5-phosphate. D-Ribose 5-phosphate <=> D-Ribulose 5-phosphate (R01056, EC 5.3.1.6). Catalysed by ribose 5-phosphate isomerase A: rpiA (HifGL_000135).
(6) D-Ribose 5-phosphate + D-Xylulose 5-phosphate <=> Sedoheptulose 7-phosphate + D-Glyceraldehyde 3-phosphate. Sedoheptulose 7-phosphate + D-Glyceraldehyde 3-phosphate <=> D-Ribose 5-phosphate + D-Xylulose 5-phosphate (R01641, EC 2.2.1.1). Catalysed by transketolase: tktA (HifGL_000642).
(7) Sedoheptulose 7-phosphate + D-Glyceraldehyde 3-phosphate <=> D-Erythrose 4-phosphate + D-Fructose 6-phosphate (R08575, EC 2.2.1.2). Catalysed by transaldolase: talB (HifGL_000790).
(8) D-Erythrose 4-phosphate + D-Xylulose 5-phosphate <=> D-Fructose 6-phosphate + D-Glyceraldehyde 3-phosphate. D-Fructose 6-phosphate + D-Glyceraldehyde 3-phosphate <=> D-Erythrose 4-phosphate + D-Xylulose 5-phosphate (R01067, EC 2.2.1.1). Catalysed by transketolase: tktA.
(9) D-Fructose 6-phosphate <=> alpha-D-Glucose 6-phosphate. alpha-D-Glucose 6-phosphate <=> D-Fructose 6-phosphate (R13199, EC 5.3.1.9). Catalysed by glucose-6-phosphate isomerase: pgi (HifGL_001249).
(10) alpha-D-Glucose 6-phosphate <=> beta-D-Glucose 6-phosphate (R02739, EC 5.3.1.9). Catalysed by glucose-6-phosphate isomerase: pgi.

Glycolysis, core module involving three-carbon compounds (module M00002, complete in this genome)
(1) Glycerone phosphate <=> D-Glyceraldehyde 3-phosphate. D-Glyceraldehyde 3-phosphate <=> Glycerone phosphate (R01015, EC 5.3.1.1). Catalysed by triosephosphate isomerase (TIM): tpiA (HifGL_000408).
(2) D-Glyceraldehyde 3-phosphate <=> 3-Phospho-D-glyceroyl phosphate. D-Glyceraldehyde 3-phosphate + Orthophosphate + NAD+ <=> 3-Phospho-D-glyceroyl phosphate + NADH + H+ (R01061, EC 1.2.1.12). Catalysed by glyceraldehyde 3-phosphate dehydrogenase (phosphorylating): gapA (HifGL_001424).
(3) 3-Phospho-D-glyceroyl phosphate <=> 3-Phospho-D-glycerate. ATP + 3-Phospho-D-glycerate <=> ADP + 3-Phospho-D-glyceroyl phosphate (R01512, EC 2.7.2.3). Catalysed by phosphoglycerate kinase: pgk (HifGL_000325).
(4) 3-Phospho-D-glycerate <=> 2-Phospho-D-glycerate. 2-Phospho-D-glycerate <=> 3-Phospho-D-glycerate (R01518, EC 5.4.2.11). Catalysed by 2,3-bisphosphoglycerate-dependent phosphoglycerate mutase: gpmA (HifGL_000416).
(5) 2-Phospho-D-glycerate <=> Phosphoenolpyruvate. 2-Phospho-D-glycerate <=> Phosphoenolpyruvate + H2O (R00658, EC 4.2.1.11). Catalysed by enolase 1/2/3: eno (HifGL_000559).
(6) Phosphoenolpyruvate => Pyruvate. ATP + Pyruvate <=> ADP + Phosphoenolpyruvate (R00200, EC 2.7.1.40). Catalysed by pyruvate kinase: pykA (HifGL_001246).

Citrate cycle, second carbon oxidation, 2-oxoglutarate => oxaloacetate (module M00011, complete in this genome)
(1) 2-Oxoglutarate + Enzyme N6-(lipoyl)lysine => [Dihydrolipoyllysine-residue succinyltransferase] S-succinyldihydrolipoyllysine. 2-Oxoglutarate + Thiamin diphosphate <=> 3-Carboxy-1-hydroxypropyl-ThPP + CO2 (R00621, EC 1.2.4.2). Catalysed by 2-oxoglutarate dehydrogenase E1 component: sucA (HifGL_001327). Then: 3-Carboxy-1-hydroxypropyl-ThPP + Enzyme N6-(lipoyl)lysine <=> [Dihydrolipoyllysine-residue succinyltransferase] S-succinyldihydrolipoyllysine + Thiamin diphosphate (R03316, EC 1.2.4.2). Catalysed by 2-oxoglutarate dehydrogenase E1 component: sucA. Alternatively: 2-Oxoglutarate + Enzyme N6-(lipoyl)lysine <=> [Dihydrolipoyllysine-residue succinyltransferase] S-succinyldihydrolipoyllysine + CO2 (R01700, EC 1.2.4.2). Catalysed by 2-oxoglutarate dehydrogenase E1 component: sucA.
(2) [Dihydrolipoyllysine-residue succinyltransferase] S-succinyldihydrolipoyllysine => Succinyl-CoA + Enzyme N6-(dihydrolipoyl)lysine. Succinyl-CoA + Enzyme N6-(dihydrolipoyl)lysine <=> CoA + [Dihydrolipoyllysine-residue succinyltransferase] S-succinyldihydrolipoyllysine (R02570, EC 2.3.1.61). Catalysed by 2-oxoglutarate dehydrogenase E2 component (dihydrolipoamide succinyltransferase): sucB (HifGL_001326).
(3) Enzyme N6-(dihydrolipoyl)lysine => Enzyme N6-(lipoyl)lysine. Enzyme N6-(dihydrolipoyl)lysine + NAD+ <=> Enzyme N6-(lipoyl)lysine + NADH + H+ (R07618, EC 1.8.1.4). Catalysed by dihydrolipoyl dehydrogenase: lpdA (HifGL_000936).
(4) Succinyl-CoA <=> Succinate. ATP + Succinate + CoA <=> ADP + Orthophosphate + Succinyl-CoA (R00405, EC 6.2.1.5). Catalysed by succinyl-CoA synthetase alpha subunit: sucD (HifGL_000899); succinyl-CoA synthetase beta subunit: sucC (HifGL_000898).
(5) Succinate <=> Fumarate. Quinone + Succinate <=> Hydroquinone + Fumarate (R02164, EC 1.3.5.1). Catalysed by succinate dehydrogenase flavoprotein subunit: frdA (HifGL_000510); succinate dehydrogenase iron-sulfur subunit: frdB (HifGL_000509); succinate dehydrogenase subunit C: frdC (HifGL_000508); succinate dehydrogenase subunit D: frdD (HifGL_000507).
(6) Fumarate <=> (S)-Malate. (S)-Malate <=> Fumarate + H2O (R01082, EC 4.2.1.2). Catalysed by fumarate hydratase, class II: fumC (HifGL_001143).
(7) (S)-Malate <=> Oxaloacetate. (S)-Malate + NAD+ <=> Oxaloacetate + NADH + H+ (R00342, EC 1.1.1.37). Catalysed by malate dehydrogenase: mdh (HifGL_000913).

Serine biosynthesis, glycerate-3P => serine (module M00020, complete in this genome)
(1) 3-Phospho-D-glycerate => 3-Phosphonooxypyruvate. 3-Phospho-D-glycerate + NAD+ <=> 3-Phosphonooxypyruvate + NADH + H+ (R01513, EC 1.1.1.95). Catalysed by D-3-phosphoglycerate dehydrogenase / 2-oxoglutarate reductase: serA (HifGL_000136).
(2) 3-Phosphonooxypyruvate => O-Phospho-L-serine. O-Phospho-L-serine + 2-Oxoglutarate <=> 3-Phosphonooxypyruvate + L-Glutamate (R04173, EC 2.6.1.52). Catalysed by phosphoserine aminotransferase: serC (HifGL_001458).
(3) O-Phospho-L-serine => L-Serine. O-Phospho-L-serine + H2O <=> L-Serine + Orthophosphate (R00582, EC 3.1.3.3). Catalysed by phosphoserine phosphatase: serB (HifGL_000644).

Cysteine biosynthesis, serine => cysteine (module M00021, complete in this genome)
(1) L-Serine => O-Acetyl-L-serine. L-Serine + Acetyl-CoA <=> O-Acetyl-L-serine + CoA (R00586, EC 2.3.1.30). Catalysed by serine O-acetyltransferase: cysE (HifGL_001610).
(2) O-Acetyl-L-serine + Hydrogen sulfide => L-Cysteine. O-Acetyl-L-serine + Hydrogen sulfide <=> L-Cysteine + Acetate (R00897, EC 2.5.1.47). Catalysed by cysteine synthase: cysK (HifGL_000766).

Phosphate acetyltransferase-acetate kinase pathway, acetyl-CoA => acetate (module M00579, complete in this genome)
(1) Acetyl-CoA <=> Acetyl phosphate. Acetyl-CoA + Orthophosphate <=> CoA + Acetyl phosphate (R00230, EC 2.3.1.8). Catalysed by phosphate acetyltransferase: pta (HifGL_000905).
(2) Acetyl phosphate <=> Acetate. ATP + Acetate <=> ADP + Acetyl phosphate (R00315, EC 2.7.2.1). Catalysed by acetate kinase: ackA (HifGL_000906).

Reductive pentose phosphate cycle (Calvin cycle) (module M00165, partly present)
(1) CO2 + D-Ribulose 1,5-bisphosphate => 3-Phospho-D-glycerate. Reaction R00024. No gene is listed for this step.
(2) 3-Phospho-D-glycerate <=> 3-Phospho-D-glyceroyl phosphate. Reaction R01512 (pgk), as in step 3 of module M00002.
(3) 3-Phospho-D-glyceroyl phosphate <=> D-Glyceraldehyde 3-phosphate. Reaction R01061 (gapA), as in step 2 of module M00002.
(4) D-Glyceraldehyde 3-phosphate <=> Glycerone phosphate. Reaction R01015 (tpiA), as in step 1 of module M00002.
(5) D-Glyceraldehyde 3-phosphate + Glycerone phosphate <=> D-Fructose 1,6-bisphosphate. D-Fructose 1,6-bisphosphate <=> Glycerone phosphate + D-Glyceraldehyde 3-phosphate (R01068, EC 4.1.2.13). Catalysed by fructose-bisphosphate aldolase, class II: fba (HifGL_000326).
(6) D-Fructose 1,6-bisphosphate => D-Fructose 6-phosphate. D-Fructose 1,6-bisphosphate + H2O <=> D-Fructose 6-phosphate + Orthophosphate (R00762, EC 3.1.3.11). Catalysed by fructose-1,6-bisphosphatase II: glpX (HifGL_000295); fructose-1,6-bisphosphatase I: fbp (HifGL_001316).
(7) D-Fructose 6-phosphate + D-Glyceraldehyde 3-phosphate <=> D-Erythrose 4-phosphate + D-Xylulose 5-phosphate. Reaction R01067 (tktA), as in step 8 of module M00004.
(8) D-Erythrose 4-phosphate + Glycerone phosphate => Sedoheptulose 1,7-bisphosphate. Sedoheptulose 1,7-bisphosphate <=> Glycerone phosphate + D-Erythrose 4-phosphate (R01829, EC 4.1.2.13). Catalysed by fructose-bisphosphate aldolase, class II: fba.
(9) From the product of step 7: D-Erythrose 4-phosphate + D-Fructose 6-phosphate <=> Sedoheptulose 7-phosphate + D-Glyceraldehyde 3-phosphate. Reaction R08575 (talB), as in step 7 of module M00004.
(10) From the product of step 8: Sedoheptulose 1,7-bisphosphate => Sedoheptulose 7-phosphate. Reaction R01845. No gene is listed for this step.
(11) Sedoheptulose 7-phosphate + D-Glyceraldehyde 3-phosphate <=> D-Ribose 5-phosphate + D-Xylulose 5-phosphate. Reaction R01641 (tktA), as in step 6 of module M00004.
(12) D-Ribose 5-phosphate <=> D-Ribulose 5-phosphate. Reaction R01056 (rpiA), as in step 5 of module M00004.
(13) From the product of step 11: D-Xylulose 5-phosphate <=> D-Ribulose 5-phosphate. Reaction R01529 (rpe), as in step 4 of module M00004.
(14) D-Ribulose 5-phosphate => D-Ribulose 1,5-bisphosphate. Reaction R01523. No gene is listed for this step.

Formaldehyde assimilation, serine pathway (module M00346, partly present)
(1) Glycine => L-Serine. 5,10-Methylenetetrahydrofolate + Glycine + H2O <=> Tetrahydrofolate + L-Serine (R00945, EC 2.1.2.1). Catalysed by glycine hydroxymethyltransferase: glyA (HifGL_000089).
(2) L-Serine => Hydroxypyruvate. Reaction R00588. No gene is listed for this step.
(3) Hydroxypyruvate => D-Glycerate. D-Glycerate + NAD+ <=> Hydroxypyruvate + NADH + H+ (R01388, EC 1.1.1.29). Catalysed by glycerate dehydrogenase: hprA (HifGL_001039).
(4) D-Glycerate => 2-Phospho-D-glycerate. Reaction R08572. No gene is listed for this step.
(5) 2-Phospho-D-glycerate <=> Phosphoenolpyruvate. Reaction R00658 (eno), as in step 5 of module M00002.
(6) Phosphoenolpyruvate => Oxaloacetate. Orthophosphate + Oxaloacetate <=> H2O + Phosphoenolpyruvate + CO2 (R00345, EC 4.1.1.31). Catalysed by phosphoenolpyruvate carboxylase: ppc (HifGL_001307).
(7) Oxaloacetate <=> (S)-Malate. Reaction R00342 (mdh), as in step 7 of module M00011.
(8) (S)-Malate => L-Malyl-CoA. Reaction R01256. No gene is listed for this step.
(9) L-Malyl-CoA <=> Glyoxylate. Reaction R00473. No gene is listed for this step.
(10) Glyoxylate => Glycine. Reaction R00588. No gene is listed for this step.

Semi-phosphorylative Entner-Doudoroff pathway, gluconate => glycerate-3P (module M00308, partly present)
(1) D-Gluconic acid => 2-Dehydro-3-deoxy-D-gluconate. Reaction R01538. No gene is listed for this step.
(2) 2-Dehydro-3-deoxy-D-gluconate => 2-Dehydro-3-deoxy-6-phospho-D-gluconate. ATP + 2-Dehydro-3-deoxy-D-gluconate <=> ADP + 2-Dehydro-3-deoxy-6-phospho-D-gluconate (R01541, EC 2.7.1.45). Catalysed by 2-dehydro-3-deoxygluconokinase: kdgK (HifGL_001548).
(3) 2-Dehydro-3-deoxy-6-phospho-D-gluconate <=> D-Glyceraldehyde 3-phosphate + Pyruvate (R05605, EC 4.1.2.14). Catalysed by 2-dehydro-3-deoxyphosphogluconate aldolase / (4S)-4-hydroxy-2-oxoglutarate aldolase: eda (HifGL_001545).
(4) D-Glyceraldehyde 3-phosphate <=> 3-Phospho-D-glyceroyl phosphate. Reaction R01061 (gapA), as in step 2 of module M00002.
(5) 3-Phospho-D-glyceroyl phosphate <=> 3-Phospho-D-glycerate. Reaction R01512 (pgk), as in step 3 of module M00002.

Further reactions
- Acetyl-CoA => Malonyl-CoA. ATP + Acetyl-CoA + HCO3- <=> ADP + Orthophosphate + Malonyl-CoA (R00742, EC 6.4.1.2). Catalysed by acetyl-CoA carboxylase, biotin carboxylase subunit: accC (HifGL_000597); acetyl-CoA carboxylase carboxyl transferase subunit alpha: accA (HifGL_001736); acetyl-CoA carboxylase carboxyl transferase subunit beta: accD (HifGL_000964); acetyl-CoA carboxylase biotin carboxyl carrier protein: accB (HifGL_000596).
- Acetoacetyl-CoA <=> Acetyl-CoA. 2 Acetyl-CoA <=> CoA + Acetoacetyl-CoA (R00238, EC 2.3.1.9). Catalysed by acetyl-CoA C-acetyltransferase: atoB (HifGL_000446).
- D-Fructose 6-phosphate => D-Fructose 1,6-bisphosphate. ATP + D-Fructose 6-phosphate <=> ADP + D-Fructose 1,6-bisphosphate (R00756, EC 2.7.1.11). Catalysed by 6-phosphofructokinase 1: pfkA (HifGL_000609).
- Hydrogen peroxide => Oxygen. 2 Hydrogen peroxide <=> Oxygen + 2 H2O (R00009, EC 1.11.1.6). Catalysed by catalase: katA (HifGL_000555).
- Glycine => Ammonia. Glycine + Tetrahydrofolate + NAD+ <=> 5,10-Methylenetetrahydrofolate + Ammonia + CO2 + NADH + H+ (R01221, EC 1.4.1.27). Catalysed by dihydrolipoyl dehydrogenase: lpdA.
- 10-Formyltetrahydrofolate => 5,10-Methenyltetrahydrofolate. 5,10-Methenyltetrahydrofolate + H2O <=> 10-Formyltetrahydrofolate + H+ (R01655, EC 3.5.4.9). Catalysed by methylenetetrahydrofolate dehydrogenase (NADP+) / methenyltetrahydrofolate cyclohydrolase: folD (HifGL_001608).
- 5,10-Methenyltetrahydrofolate => 5,10-Methylenetetrahydrofolate. 5,10-Methylenetetrahydrofolate + NADP+ <=> 5,10-Methenyltetrahydrofolate + NADPH (R01220, EC 1.5.1.5). Catalysed by methylenetetrahydrofolate dehydrogenase (NADP+) / methenyltetrahydrofolate cyclohydrolase: folD.
- 5,10-Methylenetetrahydrofolate => 5-Methyltetrahydrofolate. 5-Methyltetrahydrofolate + NAD+ <=> 5,10-Methylenetetrahydrofolate + NADH + H+ (R07168, EC 1.5.1.54). Catalysed by methylenetetrahydrofolate reductase (NADH): metF (HifGL_001199).
- Oxaloacetate => Phosphoenolpyruvate. ATP + Oxaloacetate <=> ADP + Phosphoenolpyruvate + CO2 (R00341, EC 4.1.1.49). Catalysed by phosphoenolpyruvate carboxykinase (ATP): pckA (HifGL_000484).
- (S)-Malate <=> Pyruvate + CO2. (S)-Malate + NADP+ <=> Pyruvate + CO2 + NADPH + H+ (R00216, EC 1.1.1.40). Catalysed by malate dehydrogenase (oxaloacetate-decarboxylating)(NADP+): maeB (HifGL_000950).
- Dihydrolipoylprotein => Lipoylprotein. Dihydrolipoylprotein + NAD+ <=> Lipoylprotein + NADH + H+ (R03815, EC 1.8.1.4). Catalysed by dihydrolipoyl dehydrogenase: lpdA.
- D-Ribose 5-phosphate <=> 5-Phospho-alpha-D-ribose 1-diphosphate. ATP + D-Ribose 5-phosphate <=> AMP + 5-Phospho-alpha-D-ribose 1-diphosphate (R01049, EC 2.7.6.1). Catalysed by ribose-phosphate pyrophosphokinase: prs (HifGL_001276).
- Pyruvate => Acetyl-CoA. Pyruvate + CoA + NAD+ <=> Acetyl-CoA + CO2 + NADH + H+ (R00209, EC 1.2.1.104). Catalysed by pyruvate dehydrogenase E1 component: aceE (HifGL_000938); dihydrolipoyl dehydrogenase: lpdA; pyruvate dehydrogenase E2 component (dihydrolipoyllysine-residue acetyltransferase): aceF (HifGL_000937).
- 2-Oxoglutarate => Succinyl-CoA. 2-Oxoglutarate + CoA + NAD+ <=> Succinyl-CoA + CO2 + NADH + H+ (R08549, EC 1.2.1.105). Catalysed by 2-oxoglutarate dehydrogenase E1 component: sucA; dihydrolipoyl dehydrogenase: lpdA; 2-oxoglutarate dehydrogenase E2 component (dihydrolipoamide succinyltransferase): sucB.
- alpha-D-Glucose 6-phosphate <=> beta-D-Fructose 6-phosphate (R02740, EC 5.3.1.9). Catalysed by glucose-6-phosphate isomerase: pgi.
- L-Serine => Ammonia + Pyruvate. L-Serine <=> Pyruvate + Ammonia (R00220, EC 4.3.1.17, 4.3.1.19). Catalysed by L-serine dehydratase: sdaA (HifGL_001784); threonine dehydratase: ilvA (HifGL_000156).
- Ammonia => Carbamoyl phosphate. ATP + Ammonia + HCO3- <=> ADP + Carbamoyl phosphate + H2O (R00150, EC 2.7.2.2). Catalysed by carbamate kinase: arcC (HifGL_000240).
- Formate => CO2. Formate + NAD+ <=> H+ + CO2 + NADH (R00519, EC 1.17.1.9). Catalysed by formate dehydrogenase major subunit: HifGL_001502, fdxG (HifGL_001503); formate dehydrogenase iron-sulfur subunit: fdxH (HifGL_001504); formate dehydrogenase subunit gamma: fdxI (HifGL_001505).
- Formaldehyde => Formate. S-Formylglutathione + H2O <=> Formate + Glutathione (R00527, EC 3.1.2.12). Catalysed by S-formylglutathione hydrolase: HifGL_000867.
- Formaldehyde => Formate. S-(Hydroxymethyl)glutathione + NAD+ <=> S-Formylglutathione + NADH + H+ (R06983, EC 1.1.1.284). Catalysed by S-(hydroxymethyl)glutathione dehydrogenase / alcohol dehydrogenase: frmA (HifGL_000868).

Modules complete in this genome
- Serine biosynthesis, glycerate-3P => serine (M00020)
- Cysteine biosynthesis, serine => cysteine (M00021)
- Citrate cycle, second carbon oxidation, 2-oxoglutarate => oxaloacetate (M00011)
- Glycolysis, core module involving three-carbon compounds (M00002)
- Pentose phosphate pathway (Pentose phosphate cycle) (M00004)
- PRPP biosynthesis, ribose-5P => PRPP (M00005)
- Pentose phosphate pathway, oxidative phase, glucose-6P => ribulose-5P (M00006)
- Pentose phosphate pathway, non-oxidative phase, fructose-6P => ribose-5P (M00007)
- Phosphate acetyltransferase-acetate kinase pathway, acetyl-CoA => acetate (M00579)
- CAM (Crassulacean acid metabolism), dark (M00168)
- Pyruvate oxidation, pyruvate => acetyl-CoA (M00307)
